A KEGG organism pathway
Organism: Cycloclasticus sp. PY97N (Prokaryotes > Bacteria > other Gammaproteobacteria > Cycloclasticus)
Projected from a reference pathway through KEGG orthologs, so not all of it need apply to this organism.
Only part of this genome's gene assignments is listed here. (part 3 of 4)

## Reaction sequence 38 (genes listed for only part of it)
Step 1: Acetyl-CoA <=> Malonyl-CoA. ATP + Acetyl-CoA + HCO3- <=> ADP + Orthophosphate + Malonyl-CoA (R00742, EC 6.4.1.2). Catalysed by acetyl-CoA carboxylase, biotin carboxylase subunit: accC (CPC19_03545); acetyl-CoA carboxylase carboxyl transferase subunit alpha: CPC19_07575; acetyl-CoA carboxylase carboxyl transferase subunit beta: CPC19_07285; acetyl-CoA carboxylase biotin carboxyl carrier protein: accB (CPC19_03550).
Step 2: Malonyl-CoA <=> Malonyl-[acyl-carrier protein]. Malonyl-CoA + Acyl-carrier protein <=> CoA + Malonyl-[acyl-carrier protein] (R01626, EC 2.3.1.39). Catalysed by [acyl-carrier-protein] S-malonyltransferase: fabD (CPC19_05965).
Step 3: From the substrate of step 1: Acetyl-CoA <=> Acetyl-[acyl-carrier protein]. Reaction R01624.
Step 4: Acetyl-[acyl-carrier protein] + Malonyl-[acyl-carrier protein] <=> Acetoacetyl-[acp]. Reaction R04355 (fabF), as in step 1 of reaction sequence 1.

## Reaction sequence 39 (genes listed for only part of it)
Step 1: D-Fructose 6-phosphate <=> D-Mannose 6-phosphate. Reaction R00772.
Step 2: D-Mannose 6-phosphate <=> D-Mannose 1-phosphate (R01818, EC 5.4.2.8). Catalysed by phosphomannomutase / phosphoglucomutase: CPC19_03270.
Step 3: D-Mannose 1-phosphate <=> GDP-mannose. GTP + D-Mannose 1-phosphate <=> Diphosphate + GDP-mannose (R00885, EC 2.7.7.13). Catalysed by mannose-1-phosphate guanylyltransferase: CPC19_07125.
Step 4: GDP-mannose <=> GDP-4-dehydro-6-deoxy-D-mannose. Reaction R00888 (gmd), as in step 1 of reaction sequence 26.
Step 5: GDP-4-dehydro-6-deoxy-D-mannose <=> GDP-4-amino-4,6-dideoxy-alpha-D-mannose. Reaction R10460.

## Reaction sequence 40 (genes listed for only part of it)
Step 1: 1,6-Anhydro-N-acetyl-beta-muramate <=> N-Acetylmuramic acid 6-phosphate. Reaction R12755.
Step 2: N-Acetylmuramic acid 6-phosphate <=> N-Acetylmuramate. N-Acetylmuramic acid 6-phosphate + H2O <=> N-Acetylmuramate + Orthophosphate (R11785, EC 3.1.3.105). Catalysed by N-acetyl-D-muramate 6-phosphate phosphatase: gph (CPC19_06310).
Step 3: N-Acetylmuramate <=> N-Acetylmuramic acid alpha-1-phosphate. N-Acetylmuramate + ATP <=> N-Acetylmuramic acid alpha-1-phosphate + ADP (R11024, EC 2.7.1.221). Catalysed by N-acetylmuramate 1-kinase: CPC19_04040.
Step 4: N-Acetylmuramic acid alpha-1-phosphate <=> UDP-N-acetylmuramate. N-Acetylmuramic acid alpha-1-phosphate + UTP <=> UDP-N-acetylmuramate + Diphosphate (R11025, EC 2.7.7.99). Catalysed by N-acetyl-alpha-D-muramate 1-phosphate uridylyltransferase: CPC19_04045.

## Reaction sequence 41 (genes listed for only part of it)
Step 1: Dimethylallyl diphosphate + Isopentenyl diphosphate <=> Geranyl diphosphate. Dimethylallyl diphosphate + Isopentenyl diphosphate <=> Diphosphate + Geranyl diphosphate (R01658, EC 2.5.1.1). Catalysed by farnesyl diphosphate synthase: CPC19_05625.
Step 2: Geranyl diphosphate + Isopentenyl diphosphate <=> trans,trans-Farnesyl diphosphate. Geranyl diphosphate + Isopentenyl diphosphate <=> Diphosphate + trans,trans-Farnesyl diphosphate (R02003, EC 2.5.1.10). Catalysed by farnesyl diphosphate synthase: CPC19_05625.
Step 3: trans,trans-Farnesyl diphosphate + Isopentenyl diphosphate <=> Geranylgeranyl diphosphate. Reaction R02061.

## Reaction sequence 42 (genes listed for only part of it)
Step 1: IMP <=> Xanthosine 5'-phosphate. Reaction R01130.
Step 2: Xanthosine 5'-phosphate <=> GMP. Reaction R01230 or R01231.
Step 3: GMP <=> GDP. ATP + GMP <=> ADP + GDP (R00332, EC 2.7.4.8). Catalysed by guanylate kinase: CPC19_03650.
Step 4: GDP <=> GTP. ATP + GDP <=> ADP + GTP (R00330, EC 2.7.4.6). Catalysed by nucleoside-diphosphate kinase: CPC19_10015.

## Reaction sequence 43 (genes listed for only part of it)
Step 1: Carbazole => 2'-Aminobiphenyl-2,3-diol. Carbazole + Oxygen + NADH + H+ <=> 2'-Aminobiphenyl-2,3-diol + NAD+ (R05414, EC 1.14.12.22). Catalysed by carbazole 1,9a-dioxygenase: CPC19_07895. Alternatively: Carbazole + NADPH + H+ + Oxygen <=> 2'-Aminobiphenyl-2,3-diol + NADP+ (R09512, EC 1.14.12.22). Catalysed by carbazole 1,9a-dioxygenase: CPC19_07895.
Step 2: 2'-Aminobiphenyl-2,3-diol <=> 2-Hydroxy-6-oxo-(2'-aminophenyl)-hexa-2,4-dienoate. Reaction R05415.
Step 3: 2-Hydroxy-6-oxo-(2'-aminophenyl)-hexa-2,4-dienoate <=> 2-Hydroxy-2,4-pentadienoate + Anthranilate. 2-Hydroxy-6-oxo-(2'-aminophenyl)-hexa-2,4-dienoate + H2O <=> 2-Hydroxy-2,4-pentadienoate + Anthranilate (R05365, EC 3.7.1.13). Catalysed by 2-hydroxy-6-oxo-6-(2'-aminophenyl)hexa-2,4-dienoate hydrolase: CPC19_07865, CPC19_07905.

## Reaction sequence 44 (genes listed for only part of it)
Step 1: alpha-D-Glucose <=> alpha-D-Glucose 6-phosphate. Reaction R01786 or R02189.
Step 2: alpha-D-Glucose 6-phosphate <=> D-Glucose 1-phosphate. D-Glucose 1-phosphate <=> alpha-D-Glucose 6-phosphate (R00959, EC 5.4.2.2). Catalysed by phosphomannomutase / phosphoglucomutase: CPC19_03270.
Step 3: D-Glucose 1-phosphate <=> UDP-glucose. UTP + D-Glucose 1-phosphate <=> Diphosphate + UDP-glucose (R00289, EC 2.7.7.9). Catalysed by UTP--glucose-1-phosphate uridylyltransferase: galU (CPC19_02950).

## Further reactions
  3-Oxo-OPC8-CoA <=> OPC6-CoA. OPC6-CoA + Acetyl-CoA <=> CoA + 3-Oxo-OPC8-CoA (R07891, EC 2.3.1.16). Catalysed by acetyl-CoA acyltransferase: CPC19_09210.
  3-Oxo-OPC6-CoA <=> OPC4-CoA. OPC4-CoA + Acetyl-CoA <=> CoA + 3-Oxo-OPC6-CoA (R07895, EC 2.3.1.16). Catalysed by acetyl-CoA acyltransferase: CPC19_09210.
  3-Oxo-OPC4-CoA <=> (+)-7-Isojasmonic acid CoA. (+)-7-Isojasmonic acid CoA + Acetyl-CoA <=> CoA + 3-Oxo-OPC4-CoA (R07899, EC 2.3.1.16). Catalysed by acetyl-CoA acyltransferase: CPC19_09210.
  Pyruvate <=> Phosphoenolpyruvate. ATP + Pyruvate + H2O <=> AMP + Phosphoenolpyruvate + Orthophosphate (R00199, EC 2.7.9.2). Catalysed by pyruvate, water dikinase: CPC19_05295.
  (R)-3-Hydroxybutanoyl-CoA <=> Crotonoyl-CoA. (R)-3-Hydroxybutanoyl-CoA <=> Crotonoyl-CoA + H2O (R03027, EC 4.2.1.55). Catalysed by 3-hydroxybutyryl-CoA dehydratase: CPC19_06465.
  D-Fructose 6-phosphate + D-Glyceraldehyde 3-phosphate <=> D-Erythrose 4-phosphate + D-Xylulose 5-phosphate (R01067, EC 2.2.1.1). Catalysed by transketolase: tkt (CPC19_02550).
  Sedoheptulose 7-phosphate + D-Glyceraldehyde 3-phosphate <=> D-Ribose 5-phosphate + D-Xylulose 5-phosphate (R01641, EC 2.2.1.1). Catalysed by transketolase: tkt.
  7,8-Dihydroneopterin <=> 6-(Hydroxymethyl)-7,8-dihydropterin. 7,8-Dihydroneopterin <=> Glycolaldehyde + 6-(Hydroxymethyl)-7,8-dihydropterin (R03504, EC 4.1.2.25). Catalysed by 7,8-dihydroneopterin aldolase/epimerase/oxygenase: folB (CPC19_01030).
  6-(Hydroxymethyl)-7,8-dihydropterin <=> 6-Hydroxymethyl-7,8-dihydropterin diphosphate. ATP + 6-(Hydroxymethyl)-7,8-dihydropterin <=> AMP + 6-Hydroxymethyl-7,8-dihydropterin diphosphate (R03503, EC 2.7.6.3). Catalysed by 2-amino-4-hydroxy-6-hydroxymethyldihydropteridine diphosphokinase: folK (CPC19_01035), folK (CPC19_10930).
  6-(Hydroxymethyl)-7,8-dihydropterin <=> Dihydropteroate. 6-(Hydroxymethyl)-7,8-dihydropterin + 4-Aminobenzoate <=> Dihydropteroate + H2O (R03066, EC 2.5.1.15). Catalysed by dihydropteroate synthase: folP (CPC19_05555).
  6-Hydroxymethyl-7,8-dihydropterin diphosphate <=> Dihydropteroate. 6-Hydroxymethyl-7,8-dihydropterin diphosphate + 4-Aminobenzoate <=> Diphosphate + Dihydropteroate (R03067, EC 2.5.1.15). Catalysed by dihydropteroate synthase: folP.
  5'-Phosphoribosylglycinamide <=> 5'-Phosphoribosyl-N-formylglycinamide. 10-Formyltetrahydrofolate + 5'-Phosphoribosylglycinamide <=> Tetrahydrofolate + 5'-Phosphoribosyl-N-formylglycinamide (R04325, EC 2.1.2.2). Catalysed by phosphoribosylglycinamide formyltransferase 1: CPC19_00675.
  5-Carboxyamino-1-(5-phospho-D-ribosyl)imidazole <=> 1-(5-Phospho-D-ribosyl)-5-amino-4-imidazolecarboxylate (R07405, EC 5.4.99.18). Catalysed by 5-(carboxyamino)imidazole ribonucleotide mutase: purE (CPC19_02310).
  1-(5'-Phosphoribosyl)-5-amino-4-imidazolecarboxamide <=> 1-(5'-Phosphoribosyl)-5-formamido-4-imidazolecarboxamide. 10-Formyltetrahydrofolate + 1-(5'-Phosphoribosyl)-5-amino-4-imidazolecarboxamide <=> Tetrahydrofolate + 1-(5'-Phosphoribosyl)-5-formamido-4-imidazolecarboxamide (R04560, EC 2.1.2.3). Catalysed by phosphoribosylaminoimidazolecarboxamide formyltransferase / IMP cyclohydrolase: purH (CPC19_03520).
  1-(5'-Phosphoribosyl)-5-formamido-4-imidazolecarboxamide <=> IMP. IMP + H2O <=> 1-(5'-Phosphoribosyl)-5-formamido-4-imidazolecarboxamide (R01127, EC 3.5.4.10). Catalysed by phosphoribosylaminoimidazolecarboxamide formyltransferase / IMP cyclohydrolase: purH.
  alpha-D-Glucose 6-phosphate <=> D-Fructose 6-phosphate (R13199, EC 5.3.1.9). Catalysed by glucose-6-phosphate isomerase: CPC19_02955.
  Glycine <=> L-Serine. 5,10-Methylenetetrahydrofolate + Glycine + H2O <=> Tetrahydrofolate + L-Serine (R00945, EC 2.1.2.1). Catalysed by glycine hydroxymethyltransferase: glyA (CPC19_04895).
  UDP-N-acetyl-alpha-D-glucosamine <=> UDP-3-O-(3-hydroxytetradecanoyl)-N-acetylglucosamine. (3R)-3-Hydroxytetradecanoyl-[acyl-carrier protein] + UDP-N-acetyl-alpha-D-glucosamine <=> Acyl-carrier protein + UDP-3-O-(3-hydroxytetradecanoyl)-N-acetylglucosamine (R04567, EC 2.3.1.129). Catalysed by UDP-N-acetylglucosamine acyltransferase: CPC19_07595.
  UDP-3-O-(3-hydroxytetradecanoyl)-D-glucosamine <=> UDP-2,3-bis(3-hydroxytetradecanoyl)glucosamine. UDP-3-O-(3-hydroxytetradecanoyl)-D-glucosamine + (3R)-3-Hydroxytetradecanoyl-[acyl-carrier protein] <=> UDP-2,3-bis(3-hydroxytetradecanoyl)glucosamine + Acyl-carrier protein (R04550, EC 2.3.1.191). Catalysed by UDP-3-O-[3-hydroxymyristoyl] glucosamine N-acyltransferase: lpxD (CPC19_07605).
  Lipid A disaccharide <=> 2,3,2'3'-Tetrakis(3-hydroxytetradecanoyl)-D-glucosaminyl-1,6-beta-D-glucosamine 1,4'-bisphosphate. ATP + Lipid A disaccharide <=> ADP + 2,3,2'3'-Tetrakis(3-hydroxytetradecanoyl)-D-glucosaminyl-1,6-beta-D-glucosamine 1,4'-bisphosphate (R04657, EC 2.7.1.130). Catalysed by tetraacyldisaccharide 4'-kinase: CPC19_08400.
  alpha-D-Glucose 6-phosphate <=> beta-D-Glucose 6-phosphate (R02739, EC 5.3.1.9). Catalysed by glucose-6-phosphate isomerase: CPC19_02955.
  Uroporphyrinogen III <=> Coproporphyrinogen III. Uroporphyrinogen III <=> Coproporphyrinogen III + 4 CO2 (R03197, EC 4.1.1.37). Catalysed by uroporphyrinogen decarboxylase: CPC19_01215.
  Coproporphyrinogen III <=> Protoporphyrinogen IX. Coproporphyrinogen III + 2 S-Adenosyl-L-methionine <=> Protoporphyrinogen IX + 2 CO2 + 2 L-Methionine + 2 5'-Deoxyadenosine (R06895, EC 1.3.98.3). Catalysed by oxygen-independent coproporphyrinogen III oxidase: hemN (CPC19_00990).
  GTP <=> 2,5-Diamino-6-(5-phospho-D-ribosylamino)pyrimidin-4(3H)-one. GTP + 4 H2O <=> Formate + 2,5-Diamino-6-(5-phospho-D-ribosylamino)pyrimidin-4(3H)-one + 2 Orthophosphate (R00425, EC 3.5.4.25). Catalysed by 3,4-dihydroxy 2-butanone 4-phosphate synthase / GTP cyclohydrolase II: ribB (CPC19_04915).
  2,5-Diamino-6-(5-phospho-D-ribosylamino)pyrimidin-4(3H)-one <=> 5-Amino-6-(5'-phosphoribosylamino)uracil. 2,5-Diamino-6-(5-phospho-D-ribosylamino)pyrimidin-4(3H)-one + H2O <=> 5-Amino-6-(5'-phosphoribosylamino)uracil + Ammonia (R03459, EC 3.5.4.26). Catalysed by diaminohydroxyphosphoribosylaminopyrimidine deaminase / 5-amino-6-(5-phosphoribosylamino)uracil reductase: ribD (CPC19_04905).
  5-Amino-6-(5'-phosphoribosylamino)uracil <=> 5-Amino-6-(5'-phospho-D-ribitylamino)uracil. 5-Amino-6-(5'-phospho-D-ribitylamino)uracil + NADP+ <=> 5-Amino-6-(5'-phosphoribosylamino)uracil + NADPH + H+ (R03458, EC 1.1.1.193). Catalysed by diaminohydroxyphosphoribosylaminopyrimidine deaminase / 5-amino-6-(5-phosphoribosylamino)uracil reductase: ribD.
  D-Ribulose 5-phosphate <=> L-3,4-Dihydroxybutan-2-one 4-phosphate. D-Ribulose 5-phosphate <=> L-3,4-Dihydroxybutan-2-one 4-phosphate + Formate (R07281, EC 4.1.99.12). Catalysed by 3,4-dihydroxy 2-butanone 4-phosphate synthase / GTP cyclohydrolase II: ribB.
  Riboflavin <=> FMN. ATP + Riboflavin <=> ADP + FMN (R00549, EC 2.7.1.26). Catalysed by riboflavin kinase / FMN adenylyltransferase: CPC19_10220.
  FMN <=> FAD. ATP + FMN <=> Diphosphate + FAD (R00161, EC 2.7.7.2). Catalysed by riboflavin kinase / FMN adenylyltransferase: CPC19_10220.
  1-Deoxy-D-xylulose 5-phosphate + Iminoglycine + Thiocarboxy-[sulfur-carrier protein] <=> 2-[(2R,5Z)-2-Carboxy-4-methylthiazol-5(2H)-ylidene]ethyl phosphate. 1-Deoxy-D-xylulose 5-phosphate + Iminoglycine + Thiocarboxy-[sulfur-carrier protein] <=> 2-[(2R,5Z)-2-Carboxy-4-methylthiazol-5(2H)-ylidene]ethyl phosphate + Sulfur-carrier protein + 2 H2O (R10247, EC 2.8.1.10). Catalysed by thiazole synthase: thiS (CPC19_01120).
  Thiamin monophosphate <=> Thiamin diphosphate. ATP + Thiamin monophosphate <=> ADP + Thiamin diphosphate (R00617, EC 2.7.4.16). Catalysed by thiamine-monophosphate kinase: thiL (CPC19_04930).
  4-Hydroxybenzoate + all-trans-Polyprenyl diphosphate <=> 4-Hydroxy-3-polyprenylbenzoate. all-trans-Polyprenyl diphosphate + 4-Hydroxybenzoate <=> 4-Hydroxy-3-polyprenylbenzoate + Diphosphate (R05000, EC 2.5.1.39). Catalysed by 4-hydroxybenzoate polyprenyltransferase: ubiA (CPC19_03680).
  4-Hydroxy-3-polyprenylbenzoate <=> 2-Polyprenylphenol. 2-Polyprenylphenol + CO2 <=> 4-Hydroxy-3-polyprenylbenzoate (R04985, EC 4.1.1.98). Catalysed by 4-hydroxy-3-polyprenylbenzoate decarboxylase: CPC19_02375.
  2-Polyprenyl-6-methoxyphenol <=> 2-Methoxy-6-all-trans-polyprenyl-1,4-benzoquinol. 2-Polyprenyl-6-methoxyphenol + Oxygen <=> 2-Methoxy-6-all-trans-polyprenyl-1,4-benzoquinol + H2O (R12658, EC 1.14.13.-). Catalysed by 2-octaprenyl-6-methoxyphenol hydroxylase: ubiH (CPC19_03025).
  UDP-glucose <=> UDP-glucuronate. UDP-glucose + H2O + 2 NAD+ <=> UDP-glucuronate + 2 NADH + 2 H+ (R00286, EC 1.1.1.22). Catalysed by UDPglucose 6-dehydrogenase: CPC19_01880, CPC19_02960.
  4-Methylbenzyl alcohol <=> p-Tolualdehyde. 4-Methylbenzyl alcohol + NAD+ <=> p-Tolualdehyde + NADH + H+ (R05282, EC 1.1.1.90). Catalysed by aryl-alcohol dehydrogenase: CPC19_03320, CPC19_03340.
  2-Methylbenzyl alcohol <=> 2-Methylbenzaldehyde. 2-Methylbenzyl alcohol + NAD+ <=> 2-Methylbenzaldehyde + NADH + H+ (R05348, EC 1.1.1.90). Catalysed by aryl-alcohol dehydrogenase: CPC19_03320, CPC19_03340.
  3-Methylbenzyl alcohol <=> 3-Methylbenzaldehyde. 3-Methylbenzyl alcohol + NAD+ <=> 3-Methylbenzaldehyde + NADH + H+ (R05347, EC 1.1.1.90). Catalysed by aryl-alcohol dehydrogenase: CPC19_03320, CPC19_03340.
  3-Oxoadipyl-CoA <=> Succinyl-CoA. Succinyl-CoA + Acetyl-CoA <=> CoA + 3-Oxoadipyl-CoA (R00829, EC 2.3.1.16). Catalysed by acetyl-CoA acyltransferase: CPC19_09210.
  Nicotinate D-ribonucleotide <=> Deamino-NAD+. ATP + Nicotinate D-ribonucleotide <=> Diphosphate + Deamino-NAD+ (R03005, EC 2.7.7.18). Catalysed by nicotinate-nucleotide adenylyltransferase: CPC19_04555.
  Oxaloacetate <=> Phosphoenolpyruvate. ATP + Oxaloacetate <=> ADP + Phosphoenolpyruvate + CO2 (R00341, EC 4.1.1.49). Catalysed by phosphoenolpyruvate carboxykinase (ATP): pckA (CPC19_05610).
  N-Acetyl-L-glutamate <=> N-Acetyl-L-glutamate 5-phosphate. ATP + N-Acetyl-L-glutamate <=> ADP + N-Acetyl-L-glutamate 5-phosphate (R02649, EC 2.7.2.8). Catalysed by acetylglutamate kinase: argB (CPC19_03275).
  Indoleglycerol phosphate <=> Indole. Indoleglycerol phosphate <=> Indole + D-Glyceraldehyde 3-phosphate (R02340, EC 4.2.1.20). Catalysed by tryptophan synthase alpha chain: CPC19_07290; tryptophan synthase beta chain: trpB.
  3-Dehydroquinate <=> 3-Dehydroshikimate. 3-Dehydroquinate <=> 3-Dehydroshikimate + H2O (R03084, EC 4.2.1.10). Catalysed by 3-dehydroquinate dehydratase II: aroQ (CPC19_03555).
  Acetate <=> Acetyl-CoA. ATP + Acetate + CoA <=> AMP + Diphosphate + Acetyl-CoA (R00235, EC 6.2.1.1). Catalysed by acetyl-CoA synthetase: CPC19_05130, acs (CPC19_10265).
  2-Aminomuconate semialdehyde <=> 2-Aminomuconate. 2-Aminomuconate semialdehyde + NAD+ + H2O <=> 2-Aminomuconate + H+ + NADH (R03889, EC 1.2.1.32). Catalysed by aminomuconate-semialdehyde/2-hydroxymuconate-6-semialdehyde dehydrogenase: CPC19_03895, CPC19_10520.
  5,10-Methylenetetrahydrofolate <=> 5-Methyltetrahydrofolate. 5-Methyltetrahydrofolate + NAD+ <=> 5,10-Methylenetetrahydrofolate + NADH + H+ (R07168, EC 1.5.1.54). Catalysed by methylenetetrahydrofolate reductase (NADH): metF (CPC19_02015).
  O-Phospho-4-hydroxy-L-threonine <=> 2-Amino-3-oxo-4-phosphonooxybutyrate. O-Phospho-4-hydroxy-L-threonine + NAD+ <=> 2-Amino-3-oxo-4-phosphonooxybutyrate + NADH + H+ (R05681, EC 1.1.1.262). Catalysed by 4-hydroxythreonine-4-phosphate dehydrogenase: pdxA (CPC19_04025).
  2-Amino-3-oxo-4-phosphonooxybutyrate <=> 3-Amino-2-oxopropyl phosphate. 2-Amino-3-oxo-4-phosphonooxybutyrate <=> 3-Amino-2-oxopropyl phosphate + CO2 (R07406, EC 1.1.1.262). Catalysed by 4-hydroxythreonine-4-phosphate dehydrogenase: pdxA.
  IMP <=> Inosine. IMP + H2O <=> Inosine + Orthophosphate (R01126, EC 3.1.3.5, 3.1.3.-). Catalysed by 5'/3'-nucleotidase: CPC19_07520; GMP/IMP 5'-nucleotidase: CPC19_03495.
  AMP <=> Adenosine. AMP + H2O <=> Adenosine + Orthophosphate (R00183, EC 3.1.3.5). Catalysed by 5'/3'-nucleotidase: CPC19_07520.
  Thiamin monophosphate <=> Thiamine. Thiamin monophosphate + H2O <=> Thiamine + Orthophosphate (R02135, EC 3.1.3.100). Catalysed by ribosome biogenesis GTPase / thiamine phosphate phosphatase: rsgA (CPC19_05050).
  L-Tryptophan <=> Tryptamine. L-Tryptophan <=> Tryptamine + CO2 (R00685, EC 4.1.1.105, 4.1.1.28). Catalysed by aromatic-L-amino-acid/L-tryptophan decarboxylase: CPC19_04770.
  Carbamoyl phosphate <=> N-Carbamoyl-L-aspartate. Carbamoyl phosphate + L-Aspartate <=> Orthophosphate + N-Carbamoyl-L-aspartate (R01397, EC 2.1.3.2). Catalysed by aspartate carbamoyltransferase catalytic subunit: pyrB (CPC19_02060).
  Orotate + 5-Phospho-alpha-D-ribose 1-diphosphate <=> Orotidine 5'-phosphate. Orotidine 5'-phosphate + Diphosphate <=> Orotate + 5-Phospho-alpha-D-ribose 1-diphosphate (R01870, EC 2.4.2.10). Catalysed by orotate phosphoribosyltransferase: CPC19_03615.
  (S)-Malate <=> Glyoxylate. (S)-Malate + CoA <=> Acetyl-CoA + H2O + Glyoxylate (R00472, EC 2.3.3.9). Catalysed by malate synthase: CPC19_06770.
  Naphthalene <=> cis-1,2-Dihydronaphthalene-1,2-diol. Naphthalene + Oxygen + NADH + H+ <=> cis-1,2-Dihydronaphthalene-1,2-diol + NAD+ (R02968, EC 1.14.12.12). Catalysed by naphthalene 1,2-dioxygenase subunit alpha: CPC19_01670.
  trans-o-Hydroxybenzylidenepyruvate <=> Salicylaldehyde. Salicylaldehyde + Pyruvate <=> trans-o-Hydroxybenzylidenepyruvate + H2O (R05136, EC 4.1.2.45). Catalysed by trans-o-hydroxybenzylidenepyruvate hydratase-aldolase: CPC19_06820.
  7,8-Dihydroneopterin 3'-triphosphate <=> 6-Pyruvoyltetrahydropterin. 7,8-Dihydroneopterin 3'-triphosphate <=> 6-Pyruvoyltetrahydropterin + Triphosphate (R04286, EC 4.2.3.12). Catalysed by 6-pyruvoyltetrahydropterin/6-carboxytetrahydropterin synthase: queD.
  L-Tyrosine <=> Tyramine. L-Tyrosine <=> Tyramine + CO2 (R00736, EC 4.1.1.28). Catalysed by aromatic-L-amino-acid/L-tryptophan decarboxylase: CPC19_04770.
  D-Glyceraldehyde <=> D-Glycerate. D-Glyceraldehyde + H2O + Oxidized ferredoxin <=> D-Glycerate + H+ + Reduced ferredoxin (R08571, EC 1.2.7.5). Catalysed by aldehyde:ferredoxin oxidoreductase: CPC19_02230.
  Sedoheptulose 7-phosphate <=> D-glycero-beta-D-manno-Heptose 7-phosphate (R05645, EC 5.3.1.28). Catalysed by D-sedoheptulose 7-phosphate isomerase: CPC19_10175.
  L-Tyrosine <=> 3-(4-Hydroxyphenyl)pyruvate. L-Tyrosine + 2-Oxoglutarate <=> 3-(4-Hydroxyphenyl)pyruvate + L-Glutamate (R00734, EC 2.6.1.9). Catalysed by histidinol-phosphate aminotransferase: CPC19_09260.
  2,3-Dihydroxy-p-cumate <=> 2-Hydroxy-3-carboxy-6-oxo-7-methylocta-2,4-dienoate. 2,3-Dihydroxy-p-cumate + Oxygen <=> 2-Hydroxy-3-carboxy-6-oxo-7-methylocta-2,4-dienoate (R05248, EC 1.13.11.-). Catalysed by 2,3-dihydroxy-p-cumate/2,3-dihydroxybenzoate 3,4-dioxygenase: CPC19_03330.
  8-Amino-7-(carboxyamino)nonanoate <=> Dethiobiotin. 8-Amino-7-(carboxyamino)nonanoate + ATP <=> Dethiobiotin + ADP + Orthophosphate (R12934, EC 6.3.3.3). Catalysed by dethiobiotin synthetase: bioD.
  CDP-4-dehydro-6-deoxy-D-glucose <=> CDP-4-dehydro-3,6-dideoxy-D-glucose. CDP-4-dehydro-3,6-dideoxy-D-glucose + NAD+ + H2O <=> CDP-4-dehydro-6-deoxy-D-glucose + NADH + H+ (R03391, EC 1.17.1.1). Catalysed by CDP-4-dehydro-6-deoxyglucose reductase, E3: CPC19_10545.
  CDP-4-dehydro-6-deoxy-D-glucose <=> CDP-4-dehydro-3,6-dideoxy-D-glucose. CDP-4-dehydro-3,6-dideoxy-D-glucose + NADP+ + H2O <=> CDP-4-dehydro-6-deoxy-D-glucose + NADPH + H+ (R03392, EC 1.17.1.1). Catalysed by CDP-4-dehydro-6-deoxyglucose reductase, E3: CPC19_10545.
  5-Hydroxy-L-tryptophan <=> Serotonin. 5-Hydroxy-L-tryptophan <=> Serotonin + CO2 (R02701, EC 4.1.1.28). Catalysed by aromatic-L-amino-acid/L-tryptophan decarboxylase: CPC19_04770.
  3,4-Dihydroxy-L-phenylalanine <=> Dopamine. 3,4-Dihydroxy-L-phenylalanine <=> Dopamine + CO2 (R02080, EC 4.1.1.28). Catalysed by aromatic-L-amino-acid/L-tryptophan decarboxylase: CPC19_04770.
  Sulfate <=> Adenylyl sulfate. ATP + Sulfate <=> Diphosphate + Adenylyl sulfate (R00529, EC 2.7.7.4). Catalysed by sulfate adenylyltransferase subunit 2: CPC19_02870.
  Adenylyl sulfate <=> 3'-Phosphoadenylyl sulfate. ATP + Adenylyl sulfate <=> ADP + 3'-Phosphoadenylyl sulfate (R00509, EC 2.7.1.25). Catalysed by adenylylsulfate kinase: cysC (CPC19_02880), cysC (CPC19_02885).
  UDP-alpha-D-galactose <=> UDP-glucose. UDP-glucose <=> UDP-alpha-D-galactose (R00291, EC 5.1.3.2). Catalysed by UDP-glucose 4-epimerase: galE (CPC19_05355).
  GMP <=> Guanosine. GMP + H2O <=> Guanosine + Orthophosphate (R01227, EC 3.1.3.5, 3.1.3.-). Catalysed by 5'/3'-nucleotidase: CPC19_07520; GMP/IMP 5'-nucleotidase: CPC19_03495.
  Sedoheptulose 7-phosphate <=> D-glycero-alpha-D-manno-Heptose 7-phosphate (R09769, EC 5.3.1.28). Catalysed by D-sedoheptulose 7-phosphate isomerase: CPC19_10175.
  UDP-N-acetyl-D-galactosamine <=> UDP-N-acetyl-D-galactosaminuronic acid. UDP-N-acetyl-D-galactosamine + 2 NAD+ + H2O <=> UDP-N-acetyl-D-galactosaminuronic acid + 2 NADH + 2 H+ (R06894, EC 1.1.1.-). Catalysed by UDP-N-acetyl-D-glucosamine/UDP-N-acetyl-D-galactosamine dehydrogenase: CPC19_09190.
  3-(Methylthio)propanoyl-CoA <=> 3-(Methylthio)acryloyl-CoA. 3-(Methylthio)propanoyl-CoA + Acceptor <=> 3-(Methylthio)acryloyl-CoA + Reduced acceptor (R11130, EC 1.3.99.41). Catalysed by 3-(methylsulfanyl)propanoyl-CoA dehydrogenase: CPC19_09220.
  O-Phospho-L-serine <=> L-Serine. O-Phospho-L-serine + H2O <=> L-Serine + Orthophosphate (R00582, EC 3.1.3.3). Catalysed by phosphoserine phosphatase: serB (CPC19_07985).
  Chorismate <=> Prephenate (R01715, EC 5.4.99.5). Catalysed by chorismate mutase / prephenate dehydratase: CPC19_09265.
  Prephenate <=> Phenylpyruvate. Prephenate <=> Phenylpyruvate + H2O + CO2 (R01373, EC 4.2.1.51). Catalysed by chorismate mutase / prephenate dehydratase: CPC19_09265.
  Phenylpyruvate <=> L-Phenylalanine. L-Phenylalanine + 2-Oxoglutarate <=> Phenylpyruvate + L-Glutamate (R00694, EC 2.6.1.9). Catalysed by histidinol-phosphate aminotransferase: CPC19_09260.
  Toluene <=> Benzyl alcohol. Benzyl alcohol + 2 Oxidized ferredoxin + H2O <=> Toluene + Oxygen + 2 Reduced ferredoxin + 2 H+ (R02550, EC 1.14.15.26, 1.14.13.-). Catalysed by toluene monooxygenase electron transfer component: CPC19_01700.
  Benzyl alcohol <=> Benzaldehyde. Benzyl alcohol + NAD+ <=> Benzaldehyde + NADH + H+ (R01763, EC 1.1.1.90). Catalysed by aryl-alcohol dehydrogenase: CPC19_03320, CPC19_03340.
  L-Arogenate <=> L-Phenylalanine. L-Arogenate <=> L-Phenylalanine + H2O + CO2 (R00691, EC 4.2.1.51). Catalysed by chorismate mutase / prephenate dehydratase: CPC19_09265.
  gamma-L-Glutamyl-L-cysteine <=> Glutathione. ATP + gamma-L-Glutamyl-L-cysteine + Glycine <=> ADP + Orthophosphate + Glutathione (R00497, EC 6.3.2.3). Catalysed by glutathione synthase: CPC19_02035.
  Nitrite <=> Ammonia. Ammonia + 3 NAD+ + 2 H2O <=> Nitrite + 3 NADH + 3 H+ (R00787, EC 1.7.1.15). Catalysed by nitrite reductase (NADH) large subunit: CPC19_08575; nitrite reductase (NADH) small subunit: nirD (CPC19_08570).
  D-Glucose 1-phosphate <=> D-Glucose 6-phosphate (R08639, EC 5.4.2.2). Catalysed by phosphomannomutase / phosphoglucomutase: CPC19_03270.
  UDP-N-acetyl-alpha-D-glucosamine <=> UDP-N-acetyl-D-mannosamine (R00420, EC 5.1.3.14). Catalysed by UDP-N-acetylglucosamine 2-epimerase (non-hydrolysing): CPC19_11110.
  Hexadecanoic acid <=> Palmitoyl-CoA. ATP + Hexadecanoic acid + CoA <=> AMP + Palmitoyl-CoA + Diphosphate (R01280, EC 6.2.1.3). Catalysed by long-chain-fatty-acid---CoA ligase: CPC19_04720, CPC19_08545, CPC19_09205.
  Thiosulfate <=> Sulfate. Thiosulfate + 5 H2O + 8 Ferricytochrome c <=> 2 Sulfate + 8 Ferrocytochrome c + 10 H+ (R10151). Catalysed by sulfur-oxidizing protein SoxY: soxY (CPC19_05825); sulfur-oxidizing protein SoxZ: soxZ (CPC19_05820).
  Plastoquinol + Oxidized plastocyanin => Plastoquinone + Reduced plastocyanin. Plastoquinol + 2 Oxidized plastocyanin + 2 H+ <=> Plastoquinone + 2 Reduced plastocyanin + 4 H+ (R03817, EC 7.1.1.6). Catalysed by cytochrome b6-f complex iron-sulfur subunit: CPC19_04825.
  2-Oxoadipate <=> Glutaryl-CoA. 2-Oxoadipate + CoA + NAD+ <=> Glutaryl-CoA + CO2 + NADH + H+ (R01933, EC 1.2.1.-). Catalysed by dihydrolipoyl dehydrogenase: lpdA.
  Malonyl-[acyl-carrier protein] + Hexadecanoyl-[acp] <=> 3-Oxostearoyl-[acp]. Hexadecanoyl-[acp] + Malonyl-[acyl-carrier protein] <=> 3-Oxostearoyl-[acp] + Acyl-carrier protein + CO2 (R07762, EC 2.3.1.179). Catalysed by 3-oxoacyl-[acyl-carrier-protein] synthase II: fabF.
  3-Oxostearoyl-[acp] <=> (3R)-3-Hydroxyoctadecanoyl-[acyl-carrier protein]. 3-Oxostearoyl-[acp] + NADPH + H+ <=> (3R)-3-Hydroxyoctadecanoyl-[acyl-carrier protein] + NADP+ (R07763, EC 1.1.1.100). Catalysed by 3-oxoacyl-[acyl-carrier protein] reductase: fabG.
  (3R)-3-Hydroxyoctadecanoyl-[acyl-carrier protein] <=> (2E)-Octadecenoyl-[acp]. (3R)-3-Hydroxyoctadecanoyl-[acyl-carrier protein] <=> (2E)-Octadecenoyl-[acp] + H2O (R07764, EC 2.3.1.-, 4.2.1.-). Catalysed by 3-hydroxyacyl-[acyl-carrier-protein] dehydratase: fabZ.
  Propanoyl-CoA <=> 2-Methylacetoacetyl-CoA. Propanoyl-CoA + Acetyl-CoA <=> CoA + 2-Methylacetoacetyl-CoA (R00927, EC 2.3.1.16). Catalysed by acetyl-CoA acyltransferase: CPC19_09210.
  Propanoyl-CoA <=> Enzyme N6-(S-propyldihydrolipoyl)lysine. Propanoyl-CoA + Enzyme N6-(dihydrolipoyl)lysine <=> CoA + Enzyme N6-(S-propyldihydrolipoyl)lysine (R10998, EC 2.3.1.168). Catalysed by 2-oxoisovalerate dehydrogenase E2 component (dihydrolipoyl transacylase): CPC19_05905.
  L-Glutamate <=> L-Glutamine. L-Glutamine + H2O <=> L-Glutamate + Ammonia (R00256, EC 6.3.5.5). Catalysed by carbamoyl-phosphate synthase large subunit: carB; carbamoyl-phosphate synthase small subunit: CPC19_05525.
  2-Oxoglutarate <=> L-Glutamate. L-Glutamate + NAD+ + H2O <=> 2-Oxoglutarate + Ammonia + NADH + H+ (R00243, EC 1.4.1.2). Catalysed by glutamate dehydrogenase: CPC19_04465.
  (4R)-4-Hydroxy-2-oxoglutarate <=> L-erythro-4-Hydroxyglutamate. D-Aspartate + (4R)-4-Hydroxy-2-oxoglutarate <=> Oxaloacetate + L-erythro-4-Hydroxyglutamate (R05053, EC 2.6.1.21). Catalysed by D-alanine transaminase: CPC19_04065.
  Acetate <=> Acetyl-CoA. ATP + Acetate + CoA <=> ADP + Acetyl-CoA + Orthophosphate (R00229, EC 6.2.1.13). Catalysed by acetate---CoA ligase (ADP-forming): CPC19_06480.
  Acetate <=> Acetyl adenylate. ATP + Acetate <=> Diphosphate + Acetyl adenylate (R00316, EC 6.2.1.1). Catalysed by acetyl-CoA synthetase: CPC19_05130, acs.
  Acetyl adenylate <=> Acetyl-CoA. Acetyl adenylate + CoA <=> AMP + Acetyl-CoA (R00236, EC 6.2.1.1). Catalysed by acetyl-CoA synthetase: CPC19_05130, acs.
  Pyruvate <=> Acetyl-CoA. Pyruvate + CoA + NAD+ <=> Acetyl-CoA + CO2 + NADH + H+ (R00209, EC 1.2.1.104). Catalysed by pyruvate dehydrogenase E1 component: aceE (CPC19_03285); dihydrolipoyl dehydrogenase: lpdA; pyruvate dehydrogenase E2 component (dihydrolipoyllysine-residue acetyltransferase): aceF (CPC19_03290).
  Pyruvate <=> D-Alanine. D-Alanine + 2-Oxoglutarate <=> Pyruvate + D-Glutamate (R01148, EC 2.6.1.21). Catalysed by D-alanine transaminase: CPC19_04065.
  Pyruvate <=> D-Alanine. D-Amino acid + Pyruvate <=> 2-Oxo acid + D-Alanine (R01344, EC 2.6.1.21). Catalysed by D-alanine transaminase: CPC19_04065.
  Phosphoenolpyruvate <=> Pyruvate. Nucleoside triphosphate + Pyruvate <=> NDP + Phosphoenolpyruvate (R02320, EC 2.7.1.40). Catalysed by pyruvate kinase: pyk.
  Oxaloacetate <=> Pyruvate. Oxaloacetate + 2 Sodium cation <=> Pyruvate + CO2 + 2 Sodium cation (R12212, EC 7.2.4.2). Catalysed by oxaloacetate decarboxylase (Na+ extruding) subunit alpha: oadA (CPC19_09080).
  2-Oxoglutarate <=> Succinyl-CoA. 2-Oxoglutarate + CoA + NAD+ <=> Succinyl-CoA + CO2 + NADH + H+ (R08549, EC 1.2.1.105). Catalysed by 2-oxoglutarate dehydrogenase E1 component: sucA; dihydrolipoyl dehydrogenase: lpdA.
  5'-S-Methyl-5'-thioinosine <=> S-Methyl-5-thio-D-ribose 1-phosphate. 5'-S-Methyl-5'-thioinosine + Orthophosphate <=> Hypoxanthine + S-Methyl-5-thio-D-ribose 1-phosphate (R09668, EC 2.4.2.44). Catalysed by 5'-methylthioinosine phosphorylase: mtnP (CPC19_08455).
  2-Hydroxy-2,4-pentadienoate <=> 2-Hydroxy-6-oxoocta-2,4,7-trienoate. 2-Hydroxy-6-oxoocta-2,4,7-trienoate + H2O <=> 2-Hydroxy-2,4-pentadienoate + Acrylic acid (R05362, EC 3.7.1.9). Catalysed by 2-hydroxymuconate-semialdehyde hydrolase: CPC19_01825, CPC19_03865, CPC19_10485.
  2-Hydroxy-6-oxoocta-2,4,7-trienoate <=> 3-Vinylcatechol. 3-Vinylcatechol + Oxygen <=> 2-Hydroxy-6-oxoocta-2,4,7-trienoate (R05404, EC 1.13.11.2). Catalysed by catechol 2,3-dioxygenase: CPC19_10530, CPC19_10535.
  2-Hydroxy-6-oxo-octa-2,4-dienoate <=> 3-Ethylcatechol. 3-Ethylcatechol + Oxygen <=> 2-Hydroxy-6-oxo-octa-2,4-dienoate + H+ (R05416, EC 1.13.11.-). Catalysed by 2,3-dihydroxyethylbenzene 1,2-dioxygenase: CPC19_08090.
  cis-1,2-Dihydro-3-ethylcatechol <=> Ethylbenzene. Ethylbenzene + Oxygen + NADH + H+ <=> cis-1,2-Dihydro-3-ethylcatechol + NAD+ (R05440, EC 1.14.12.-). Catalysed by ethylbenzene dioxygenase subunit alpha: CPC19_01580, CPC19_01935, CPC19_08080, CPC19_08885; ethylbenzene dioxygenase subunit beta: CPC19_01585, CPC19_01940, CPC19_02535, CPC19_07820, CPC19_08085, CPC19_08890.
  2-Methylpropanoyl-CoA <=> 2-Methylprop-2-enoyl-CoA. 2-Methylpropanoyl-CoA + Acceptor <=> 2-Methylprop-2-enoyl-CoA + Reduced acceptor (R02661, EC 1.3.8.7). Catalysed by acyl-CoA dehydrogenase: CPC19_06675.

Name of this pathway: Metabolic pathways - Cycloclasticus sp. PY97N
KEGG pathway cyy01100
